Pathway: Biosynthesis of nucleotide sugars - Sulfurospirillum diekertiae SL2-1
KEGG pathway suls01250
Organism: Sulfurospirillum diekertiae SL2-1 (Prokaryotes > Bacteria > Campylobacterota > Sulfurospirillum)
Derived from the reference map by orthology, which does not show that the pathway is active here.
Class: Pathway map

## UDP-MurNAc biosynthesis, Fru-6P => UDP-MurNAc (module M00995, complete in this genome)
1) D-Fructose 6-phosphate => D-Glucosamine 6-phosphate. L-Glutamine + D-Fructose 6-phosphate <=> L-Glutamate + D-Glucosamine 6-phosphate (R00768, EC 2.6.1.16). Catalysed by glutamine---fructose-6-phosphate transaminase (isomerizing): Sdiek1_2179.
2) D-Glucosamine 6-phosphate => alpha-D-Glucosamine 1-phosphate. alpha-D-Glucosamine 1-phosphate <=> D-Glucosamine 6-phosphate (R02060, EC 5.4.2.10). Catalysed by phosphoglucosamine mutase: Sdiek1_0109.
3) alpha-D-Glucosamine 1-phosphate => N-Acetyl-alpha-D-glucosamine 1-phosphate. Acetyl-CoA + alpha-D-Glucosamine 1-phosphate <=> CoA + N-Acetyl-alpha-D-glucosamine 1-phosphate (R05332, EC 2.3.1.157). Catalysed by bifunctional UDP-N-acetylglucosamine pyrophosphorylase / glucosamine-1-phosphate N-acetyltransferase: Sdiek1_1455.
4) N-Acetyl-alpha-D-glucosamine 1-phosphate => UDP-N-acetyl-alpha-D-glucosamine. UTP + N-Acetyl-alpha-D-glucosamine 1-phosphate <=> Diphosphate + UDP-N-acetyl-alpha-D-glucosamine (R00416, EC 2.7.7.23). Catalysed by bifunctional UDP-N-acetylglucosamine pyrophosphorylase / glucosamine-1-phosphate N-acetyltransferase: Sdiek1_1455.
5) UDP-N-acetyl-alpha-D-glucosamine => UDP-N-acetyl-3-(1-carboxyvinyl)-D-glucosamine. Phosphoenolpyruvate + UDP-N-acetyl-alpha-D-glucosamine <=> UDP-N-acetyl-3-(1-carboxyvinyl)-D-glucosamine + Orthophosphate (R00660, EC 2.5.1.7). Catalysed by UDP-N-acetylglucosamine 1-carboxyvinyltransferase: Sdiek1_1718.
6) UDP-N-acetyl-3-(1-carboxyvinyl)-D-glucosamine => UDP-N-acetylmuramate. UDP-N-acetylmuramate + NAD+ <=> UDP-N-acetyl-3-(1-carboxyvinyl)-D-glucosamine + NADH + H+ (R03191, EC 1.3.1.98). Catalysed by UDP-N-acetylmuramate dehydrogenase: Sdiek1_2921. Alternatively: UDP-N-acetylmuramate + NADP+ <=> UDP-N-acetyl-3-(1-carboxyvinyl)-D-glucosamine + NADPH + H+ (R03192, EC 1.3.1.98). Catalysed by UDP-N-acetylmuramate dehydrogenase: Sdiek1_2921.

## ADP-LDmanHep biosynthesis, sedoheptulose-7P => ADP-LDmanHep (module M00064, complete in this genome)
1) Sedoheptulose 7-phosphate <=> D-glycero-beta-D-manno-Heptose 7-phosphate (R05645, EC 5.3.1.28). Catalysed by D-sedoheptulose 7-phosphate isomerase: Sdiek1_2319.
2) D-glycero-beta-D-manno-Heptose 7-phosphate => D-glycero-beta-D-manno-Heptose 1,7-bisphosphate. ATP + D-glycero-beta-D-manno-Heptose 7-phosphate <=> ADP + D-glycero-beta-D-manno-Heptose 1,7-bisphosphate (R05646, EC 2.7.1.167). Catalysed by D-beta-D-heptose 7-phosphate kinase / D-beta-D-heptose 1-phosphate adenosyltransferase: Sdiek1_2320.
3) D-glycero-beta-D-manno-Heptose 1,7-bisphosphate => D-glycero-beta-D-manno-Heptose 1-phosphate. D-glycero-beta-D-manno-Heptose 1,7-bisphosphate + H2O <=> D-glycero-beta-D-manno-Heptose 1-phosphate + Orthophosphate (R05647, EC 3.1.3.82). Catalysed by D-glycero-D-manno-heptose 1,7-bisphosphate phosphatase: Sdiek1_2322.
4) D-glycero-beta-D-manno-Heptose 1-phosphate => ADP-D-glycero-beta-D-manno-heptose. ATP + D-glycero-beta-D-manno-Heptose 1-phosphate <=> Diphosphate + ADP-D-glycero-beta-D-manno-heptose (R05644, EC 2.7.7.70). Catalysed by D-beta-D-heptose 7-phosphate kinase / D-beta-D-heptose 1-phosphate adenosyltransferase: Sdiek1_2320.
5) ADP-D-glycero-beta-D-manno-heptose <=> ADP-L-glycero-beta-D-manno-heptose (R05176, EC 5.1.3.20). Catalysed by ADP-L-glycero-D-manno-heptose 6-epimerase: Sdiek1_2321.

## CMP-KDO biosynthesis, ribulose-5P => CMP-KDO (module M00063, complete in this genome)
1) D-Ribulose 5-phosphate => D-Arabinose 5-phosphate. D-Arabinose 5-phosphate <=> D-Ribulose 5-phosphate (R01530, EC 5.3.1.13). Catalysed by arabinose-5-phosphate isomerase: Sdiek1_0096.
2) D-Arabinose 5-phosphate => 3-Deoxy-D-manno-octulosonate 8-phosphate. 3-Deoxy-D-manno-octulosonate 8-phosphate + Orthophosphate <=> Phosphoenolpyruvate + D-Arabinose 5-phosphate + H2O (R03254, EC 2.5.1.55). Catalysed by 2-dehydro-3-deoxyphosphooctonate aldolase (KDO 8-P synthase): Sdiek1_2273.
3) 3-Deoxy-D-manno-octulosonate 8-phosphate => 3-Deoxy-D-manno-octulosonate. 3-Deoxy-D-manno-octulosonate 8-phosphate + H2O <=> 3-Deoxy-D-manno-octulosonate + Orthophosphate (R03350, EC 3.1.3.45). Catalysed by 3-deoxy-D-manno-octulosonate 8-phosphate phosphatase (KDO 8-P phosphatase): Sdiek1_0797.
4) 3-Deoxy-D-manno-octulosonate => CMP-3-deoxy-D-manno-octulosonate. CTP + 3-Deoxy-D-manno-octulosonate <=> Diphosphate + CMP-3-deoxy-D-manno-octulosonate (R03351, EC 2.7.7.38). Catalysed by 3-deoxy-manno-octulosonate cytidylyltransferase (CMP-KDO synthetase): Sdiek1_1797.

## dTDP-L-Rha biosynthesis, Glc-1P => dTDP-L-Rha (module M00793, complete in this genome)
1) D-Glucose 1-phosphate => dTDP-glucose. dTTP + D-Glucose 1-phosphate <=> Diphosphate + dTDP-glucose (R02328, EC 2.7.7.24). Catalysed by glucose-1-phosphate thymidylyltransferase: Sdiek1_2306.
2) dTDP-glucose => dTDP-4-oxo-6-deoxy-D-glucose. dTDP-glucose <=> dTDP-4-oxo-6-deoxy-D-glucose + H2O (R06513, EC 4.2.1.46). Catalysed by dTDP-glucose 4,6-dehydratase: Sdiek1_2305.
3) dTDP-4-oxo-6-deoxy-D-glucose <=> dTDP-4-dehydro-beta-L-rhamnose (R06514, EC 5.1.3.13). Catalysed by dTDP-4-dehydrorhamnose 3,5-epimerase: Sdiek1_2303.
4) dTDP-4-dehydro-beta-L-rhamnose => dTDP-L-rhamnose. dTDP-L-rhamnose + NADP+ <=> dTDP-4-dehydro-beta-L-rhamnose + NADPH + H+ (R02777, EC 1.1.1.133). Catalysed by dTDP-4-dehydrorhamnose reductase: Sdiek1_2302.

## GDP-6-deoxy-Tal biosynthesis, GDP-Man => GDP-6-deoxy-Tal (module M01019, complete in this genome)
1) GDP-mannose => GDP-4-dehydro-6-deoxy-D-mannose. GDP-mannose <=> GDP-4-dehydro-6-deoxy-D-mannose + H2O (R00888, EC 4.2.1.47). Catalysed by GDPmannose 4,6-dehydratase: Sdiek1_2359.
2) GDP-4-dehydro-6-deoxy-D-mannose => GDP-6-deoxy-D-talose. GDP-6-deoxy-D-talose + NAD+ <=> GDP-4-dehydro-6-deoxy-D-mannose + NADH + H+ (R03396, EC 1.1.1.135). Catalysed by GDP-6-deoxy-D-talose 4-dehydrogenase: Sdiek1_2358. Alternatively: GDP-6-deoxy-D-talose + NADP+ <=> GDP-4-dehydro-6-deoxy-D-mannose + NADPH + H+ (R03398, EC 1.1.1.135). Catalysed by GDP-6-deoxy-D-talose 4-dehydrogenase: Sdiek1_2358.

## CMP-Pse5Ac7Ac biosynthesis, UDP-GlcNAc => CMP-Pse5Ac7Ac (module M01007, partly present)
1) UDP-N-acetyl-alpha-D-glucosamine => UDP-2-acetamido-2,6-dideoxy-beta-L-arabino-hexos-4-ulose. UDP-N-acetyl-alpha-D-glucosamine <=> UDP-2-acetamido-2,6-dideoxy-beta-L-arabino-hexos-4-ulose + H2O (R09697, EC 4.2.1.115). Catalysed by UDP-N-acetylglucosamine 4,6-dehydratase: Sdiek1_2896.
2) UDP-2-acetamido-2,6-dideoxy-beta-L-arabino-hexos-4-ulose => UDP-4-amino-4,6-dideoxy-N-acetyl-beta-L-altrosamine. UDP-4-amino-4,6-dideoxy-N-acetyl-beta-L-altrosamine + 2-Oxoglutarate <=> UDP-2-acetamido-2,6-dideoxy-beta-L-arabino-hexos-4-ulose + L-Glutamate (R09825, EC 2.6.1.92). Catalysed by UDP-4-amino-4,6-dideoxy-L-N-acetyl-beta-L-altrosamine transaminase: Sdiek1_2897.
3) UDP-4-amino-4,6-dideoxy-N-acetyl-beta-L-altrosamine => UDP-2,4-bis(acetamido)-2,4,6-trideoxy-beta-L-altropyranose. Reaction R09842. No gene is listed for this step.
4) UDP-2,4-bis(acetamido)-2,4,6-trideoxy-beta-L-altropyranose => 2,4-Bis(acetamido)-2,4,6-trideoxy-beta-L-altropyranose. UDP-2,4-bis(acetamido)-2,4,6-trideoxy-beta-L-altropyranose + H2O <=> 2,4-Bis(acetamido)-2,4,6-trideoxy-beta-L-altropyranose + UDP (R09834, EC 3.6.1.57). Catalysed by UDP-2,4-diacetamido-2,4,6-trideoxy-beta-L-altropyranose hydrolase: Sdiek1_2899.
5) 2,4-Bis(acetamido)-2,4,6-trideoxy-beta-L-altropyranose => Pseudaminic acid. 2,4-Bis(acetamido)-2,4,6-trideoxy-beta-L-altropyranose + Phosphoenolpyruvate + H2O <=> Pseudaminic acid + Orthophosphate (R09841, EC 2.5.1.97). Catalysed by pseudaminic acid synthase: Sdiek1_2901.
6) Pseudaminic acid => CMP-pseudaminic acid. Pseudaminic acid + CTP <=> CMP-pseudaminic acid + Diphosphate (R09843, EC 2.7.7.81). Catalysed by pseudaminic acid cytidylyltransferase: Sdiek1_2898.

## CDP-Abe biosynthesis, Glc-1P => CDP-Abe (module M01030, partly present)
1) D-Glucose 1-phosphate => CDP-glucose. CTP + D-Glucose 1-phosphate <=> Diphosphate + CDP-glucose (R00956, EC 2.7.7.33). Catalysed by glucose-1-phosphate cytidylyltransferase: Sdiek1_2301.
2) CDP-glucose => CDP-4-dehydro-6-deoxy-D-glucose. CDP-glucose <=> CDP-4-dehydro-6-deoxy-D-glucose + H2O (R02426, EC 4.2.1.45). Catalysed by CDP-glucose 4,6-dehydratase: Sdiek1_2300.
3) CDP-4-dehydro-6-deoxy-D-glucose => CDP-4-dehydro-3,6-dideoxy-D-glucose. CDP-4-dehydro-3,6-dideoxy-D-glucose + NAD+ + H2O <=> CDP-4-dehydro-6-deoxy-D-glucose + NADH + H+ (R03391, EC 1.17.1.1). Catalysed by CDP-4-dehydro-6-deoxyglucose reductase, E1: Sdiek1_2297. Alternatively: CDP-4-dehydro-3,6-dideoxy-D-glucose + NADP+ + H2O <=> CDP-4-dehydro-6-deoxy-D-glucose + NADPH + H+ (R03392, EC 1.17.1.1). Catalysed by CDP-4-dehydro-6-deoxyglucose reductase, E1: Sdiek1_2297.
4) CDP-4-dehydro-3,6-dideoxy-D-glucose => CDP-abequose. Reaction R08711. No gene is listed for this step.

## GDP-D-Rha4N biosynthesis, Fru-6P => GDP-D-Rha4N (module M01006, partly present)
1) D-Fructose 6-phosphate <=> D-Mannose 6-phosphate. Reaction R00772. No gene is listed for this step.
2) D-Mannose 6-phosphate <=> D-Mannose 1-phosphate (R01818, EC 5.4.2.8). Catalysed by phosphomannomutase / phosphoglucomutase: Sdiek1_2307.
3) D-Mannose 1-phosphate => GDP-mannose. GTP + D-Mannose 1-phosphate <=> Diphosphate + GDP-mannose (R00885, EC 2.7.7.13). Catalysed by mannose-1-phosphate guanylyltransferase: Sdiek1_2378.
4) GDP-mannose => GDP-4-dehydro-6-deoxy-D-mannose. Reaction R00888 (Sdiek1_2359), as in step 1 of module M01019.
5) GDP-4-dehydro-6-deoxy-D-mannose => GDP-4-amino-4,6-dideoxy-alpha-D-mannose. Reaction R10460. No gene is listed for this step.

## UDP-Glc biosynthesis, Glc => UDP-Glc (module M00549, partly present)
1) alpha-D-Glucose => alpha-D-Glucose 6-phosphate. Reaction R01786 or R02189. No gene is listed for this step.
2) alpha-D-Glucose 6-phosphate => D-Glucose 1-phosphate. D-Glucose 1-phosphate <=> alpha-D-Glucose 6-phosphate (R00959, EC 5.4.2.2). Catalysed by phosphomannomutase / phosphoglucomutase: Sdiek1_2307.
3) D-Glucose 1-phosphate => UDP-glucose. UTP + D-Glucose 1-phosphate <=> Diphosphate + UDP-glucose (R00289, EC 2.7.7.9). Catalysed by UTP--glucose-1-phosphate uridylyltransferase: Sdiek1_0077.

## GDP-DDmanHep biosynthesis, sedoheptulose-7P => GDP-DDmanHep (module M01028, partly present)
1) Sedoheptulose 7-phosphate <=> D-glycero-alpha-D-manno-Heptose 7-phosphate (R09769, EC 5.3.1.28). Catalysed by D-sedoheptulose 7-phosphate isomerase: Sdiek1_2319.
2) D-glycero-alpha-D-manno-Heptose 7-phosphate => D-glycero-alpha-D-manno-Heptose 1,7-bisphosphate. Reaction R09770. No gene is listed for this step.
3) D-glycero-alpha-D-manno-Heptose 1,7-bisphosphate => D-glycero-alpha-D-manno-Heptose 1-phosphate. D-glycero-alpha-D-manno-Heptose 1,7-bisphosphate + H2O <=> D-glycero-alpha-D-manno-Heptose 1-phosphate + Orthophosphate (R09771, EC 3.1.3.83). Catalysed by D-glycero-D-manno-heptose 1,7-bisphosphate phosphatase: Sdiek1_2322.
4) D-glycero-alpha-D-manno-Heptose 1-phosphate => GDP-D-glycero-alpha-D-manno-heptose. Reaction R09772. No gene is listed for this step.

## Further reactions
- UDP-2-acetamido-2-deoxy-alpha-D-ribo-hex-3-uluronate => UDP-2-acetamido-3-amino-2,3-dideoxy-alpha-D-glucuronate. UDP-2-acetamido-2-deoxy-alpha-D-ribo-hex-3-uluronate + L-Glutamate <=> UDP-2-acetamido-3-amino-2,3-dideoxy-alpha-D-glucuronate + 2-Oxoglutarate (R10141, EC 2.6.1.98). Catalysed by UDP-2-acetamido-2-deoxy-ribo-hexuluronate aminotransferase: Sdiek1_2138.
- dTDP-4-oxo-6-deoxy-D-glucose => dTDP-4-amino-4,6-dideoxy-D-galactose. dTDP-4-amino-4,6-dideoxy-D-galactose + 2-Oxoglutarate <=> dTDP-4-oxo-6-deoxy-D-glucose + L-Glutamate (R04438, EC 2.6.1.59). Catalysed by dTDP-4-amino-4,6-dideoxygalactose transaminase: Sdiek1_0352.
- alpha-D-Glucose 6-phosphate <=> D-Fructose 6-phosphate (R13199, EC 5.3.1.9). Catalysed by glucose-6-phosphate isomerase: Sdiek1_1463.

## Modules complete in this genome
- CMP-KDO biosynthesis, ribulose-5P => CMP-KDO (M00063)
- ADP-LDmanHep biosynthesis, sedoheptulose-7P => ADP-LDmanHep (M00064)
- dTDP-L-Rha biosynthesis, Glc-1P => dTDP-L-Rha (M00793)
- UDP-GlcNAc biosynthesis, prokaryotes, Fru-6P => UDP-GlcNAc (M00909)
- UDP-MurNAc biosynthesis, Fru-6P => UDP-MurNAc (M00995)
- GDP-6-deoxy-Tal biosynthesis, GDP-Man => GDP-6-deoxy-Tal (M01019)
